Lactobacillus_SEED_model (Devlin-Moyer/macaw): D-Glutamine and D-glutamate metabolism
Organism: an organism or community that the file does not name
3 reactions and 3 genes.
The model file names no subsystems; reactions are grouped by the subsystem or pathway that their identifiers have in BiGG, VMH, KEGG or MetaCyc, so a group may be only a fragment of its pathway.

- L-Glutamate <=> D-Glutamate in the cytosol_0. glutamate racemase (EC 5.1.1.3), encoded by NC_004567.2_prot_YP_004889990.1_1878 or NC_004567.2_prot_YP_004889920.1_1808.
- ATP + D-Glutamate + UDP-N-acetylmuramoyl-L-alanine => ADP + Phosphate + H+ + UDP-N-acetylmuramoyl-L-alanyl-D-glutamate in the cytosol_0. UDP-N-acetylmuramoyl-L-alanine:D-glutamate ligase(ADP-forming) (EC 6.3.2.9), encoded by NC_004567.2_prot_YP_004889930.1_1818.
- UDP-MurNAc + ATP + L-Alanine => ADP + UDP-N-acetylmuramoyl-L-alanine + H+ + Phosphate in the cytosol_0. UDP-N-acetylmuramate:L-alanine ligase (ADP-forming) (EC 6.3.2.8), encoded by unknown gene.